Fatty Acid Metabolism in an organism or community that the file does not name
Subsystem of PS (uditakankananonononono/mega27-02-virtual-cell), a genome-scale metabolic model of an organism or community that the file does not name. It holds 114 reactions and 5 genes.
The model file names no subsystems; reactions are grouped by the subsystem or pathway that their identifiers have in BiGG, VMH, KEGG or MetaCyc, so a group may be only a fragment of its pathway.

- 3-Hydroxypentoyl-CoA + NADP+ -> 3 Oxopentanoyl CoA + H+ + NADPH in the cytosol. 3R 3 Hydroxypentanoyl CoA reductase, no gene assigned.
- 3 Oxopentanoyl CoA + CoA -> Acetyl-CoA + Propanoyl-CoA in the cytosol. 3 Oxopentanoyl CoA thiolase, no gene assigned.
- FAD + Octadecenoyl-CoA (n-C18:1CoA) <-> FADH2 + Trans cis octadeca 2 9 dienoyl CoA in the cytosol. Acyl CoA dehydrogenase  acyl CoA dehydrogenase  oleicyl CoA   C181d9, no gene assigned.
- S 3 hydroxy 9Z octadecenyl CoA <-> H2O + Trans cis octadeca 2 9 dienoyl CoA in the cytosol. 3 hydroxyacyl CoA dehydratase  3 hydroxy  9Z  octadecenyl CoA, encoded by Dsui_1378.
- 3 hydroxy 11Z octadecenyl CoA <-> H2O + Trans cis octadeca 2 11 dienoyl CoA in the cytosol. 3 hydroxyacyl CoA dehydratase  3 hydroxy  11Z  octadecenyl CoA, encoded by Dsui_1378.
- FAD + Vaccenyl coenzyme A <-> FADH2 + Trans cis octadeca 2 11 dienoyl CoA in the cytosol. Acyl CoA dehydrogenase  vaccenyl CoA, no gene assigned.
- S 3 hydroxy 9Z hexadecenyl CoA <-> H2O + (E)-hexadec-2-enoyl-CoA in the cytosol. 3 hydroxyacyl CoA dehydratase  3 hydroxy  9Z  hexadecenyl CoA, encoded by Dsui_1378.
- FAD + Hexadecenoyl-CoA (n-C16:1CoA) <-> FADH2 + (E)-hexadec-2-enoyl-CoA in the cytosol. Acyl CoA dehydrogenase  cis hexadec 9 enoyl CoA, no gene assigned.
- S 3 hydroxy 7Z tetradecenyl CoA <-> H2O + Trans cis tetradeca 2 7 dienoyl CoA in the cytosol. 3 hydroxyacyl CoA dehydratase  3 hydroxy  7Z  tetradecenyl CoA, encoded by Dsui_1378.
- FAD + Tetradecenoyl-CoA (n-C14:1CoA) <-> FADH2 + Trans cis tetradeca 2 7 dienoyl CoA in the cytosol. Acyl CoA dehydrogenase  cis tetradec 7 enoyl CoA, no gene assigned.
- S 3 hydroxy 5Z dodedecenyl CoA <-> Trans cis dodedeca 2 5 dienoyl CoA + H2O in the cytosol. 3 hydroxyacyl CoA dehydratase  3 hydroxy  5Z  dodedecenyl CoA, encoded by Dsui_1378.
- Cis dodedec 5 enoyl CoA + FAD + H+ <-> Trans cis dodedeca 2 5 dienoyl CoA + FADH2 in the cytosol. Acyl CoA dehydrogenase  cis dodedec 5 enoyl CoA  C121d5, no gene assigned.
- S 3 hydroxy 7Z hexadecenyl CoA <-> H2O + Trans cis hexadeca 2 7 dienoyl CoA in the cytosol. 3 hydroxyacyl CoA dehydratase  3 hydroxy  7Z  hexadecenyl CoA, encoded by Dsui_1378.
- FAD + Cis hexadec 7 enoyl CoA <-> FADH2 + Trans cis hexadeca 2 7 dienoyl CoA in the cytosol. Acyl CoA dehydrogenase  cis hexadec 7 enoyl CoA, no gene assigned.
- 3-hydroxy-(5Z)-dodecenoyl-CoA <-> H2O + Trans cis tetradeca 2 5 dienoyl CoA in the cytosol. 3 hydroxyacyl CoA dehydratase  3 hydroxy  5Z  tetradecenyl CoA, encoded by Dsui_1378.
- FAD + Cis tetradec 5 enoyl CoATetradecenoyl CoA n C141d5CoA <-> FADH2 + Trans cis tetradeca 2 5 dienoyl CoA in the cytosol. Acyl CoA dehydrogenase  cis tetradec 5 enoyl CoA, no gene assigned.
- S 3 hydroxy 6Z octadecenyl CoA <-> H2O + Trans cis octadeca 2 6 dienoyl CoA in the cytosol. 3 hydroxyacyl CoA dehydratase  3 hydroxy  6Z  octadecenyl CoA, encoded by Dsui_1378.
- FAD + Petroselenic coenzyme A + 2 H+ <-> FADH2 + Trans cis octadeca 2 6 dienoyl CoA in the cytosol. Acyl CoA dehydrogenase  petroselenyl CoA, no gene assigned.
- S 3 hydroxy 4Z hexadecenyl CoA <-> H2O + Trans cis hexadeca 2 4 dienoyl CoA in the cytosol. 3 hydroxyacyl CoA dehydratase  3 hydroxy  4Z  hexadecenyl CoA, encoded by Dsui_1378.
- FAD + Cis hexadec 4 enoyl CoA + H+ <-> FADH2 + Trans cis hexadeca 2 4 dienoyl CoA in the cytosol. Acyl CoA dehydrogenase  cis hexadec 4 enoyl CoA, no gene assigned.
- S 3 hydroxy 9Z 12Z octadecedienyl CoA <-> H2O + Trans cis cis octadeca 2 9 12 trienoyl CoA in the cytosol. 3 hydroxyacyl CoA dehydratase  3 hydroxy  9Z 12Z  octadec dienyl CoA, encoded by Dsui_1378.
- FAD + Linoleic coenzyme A <-> FADH2 + Trans cis cis octadeca 2 9 12 trienoyl CoA + 2 H+ in the cytosol. Acyl CoA dehydrogenase  linoleic coenzyme A, no gene assigned.
- 3-hydroxy-(7Z,10Z)-hexadecadienoyl-CoA <-> H2O + Trans cis cis hexadeca 2 7 10 trienoyl CoA in the cytosol. 3 hydroxyacyl CoA dehydratase  3 hydroxy  7Z 10Z  hexadec dienyl CoA, encoded by Dsui_1378.
- FAD + Cis cis hexadec 7 10 dienoyl CoA <-> FADH2 + Trans cis cis hexadeca 2 7 10 trienoyl CoA in the cytosol. Acyl CoA dehydrogenase  cis cis hexadec 7 10 dienoyl CoA, no gene assigned.
- S 3 hydroxy 5Z 8Z tetradecedienyl CoA <-> H2O + Trans cis cis tetradec 2 5 8 trienoyl CoA in the cytosol. 3 hydroxyacyl CoA dehydratase  3 hydroxy  5Z 8Z  tetradec dienyl CoA, encoded by Dsui_1378.
- FAD + Cis cis tetradec 5 8 dienoyl CoA <-> FADH2 + Trans cis cis tetradec 2 5 8 trienoyl CoA in the cytosol. Acyl CoA dehydrogenase  cis cis tetradec 5 8 dienoyl CoA, no gene assigned.
- S 3 hydroxy 6Z dodedecenyl CoA <-> Trans cis dodedec 2 6 dienoyl CoA + H2O in the cytosol. 3 hydroxyacyl CoA dehydratase  3 hydroxy  6Z  dodedecenyl CoA, encoded by Dsui_1378.
- 3 Hydroxy 4Z decenoyl CoA <-> 2 trans 4 cis decadienoyl CoA + H2O in the cytosol. 3 hydroxyacyl CoA dehydratase  3 hydroxy  4Z  decenyl CoA, encoded by Dsui_1378.
- 2 trans 4 cis decadienoyl CoA + H+ + NADPH -> Trans-Dec-2-enoyl-CoA + NADP+ in the cytosol. 2 4 dienoyl CoA reductase, no gene assigned.
- 4 cis decenoyl CoA + FAD + 2 H+ <-> 2 trans 4 cis decadienoyl CoA + FADH2 in the cytosol. Acyl CoA dehydrogenase  4 cis decenoyl CoA, no gene assigned.
- ATP [cytosol] + CoA [cytosol] + H+ [periplasm] + Vaccenic acid [periplasm] -> AMP [cytosol] + H+ [cytosol] + Diphosphate [cytosol] + Vaccenyl coenzyme A [cytosol]. Fatty acid CoA ligase  octadecenoate transport via vectoral Co A coupling, no gene assigned.
- ATP [cytosol] + CoA [cytosol] + H+ [periplasm] + Petroselaidic acid [periplasm] -> AMP [cytosol] + H+ [cytosol] + Diphosphate [cytosol] + Petroselenic coenzyme A [cytosol]. Fatty acid CoA ligase  petroselenic acid transport via vectoral Co A coupling, no gene assigned.
- ATP [cytosol] + CoA [cytosol] + H+ [periplasm] + Linoleic acid (all cis C18:2) n-6 [periplasm] -> AMP [cytosol] + H+ [cytosol] + Linoleic coenzyme A [cytosol] + Diphosphate [cytosol]. Fatty acid CoA ligase  linoleic acid transport via vectoral Co A coupling, no gene assigned.
- ATP [cytosol] + CoA [cytosol] + H+ [periplasm] + Nonanoate [periplasm] -> AMP [cytosol] + H+ [cytosol] + Nonanoyl CoA [cytosol] + Diphosphate [cytosol]. Fatty acid  CoA ligase  nonanoic acid transport via vectoral Co A coupling, no gene assigned.
- FAD + Nonanoyl CoA <-> FADH2 + Nona 2 enoyl CoA + 2 H+ in the cytosol. Acyl CoA dehydrogenase  nonanoyl CoA, no gene assigned.
- H2O + Nona 2 enoyl CoA <-> 3 Hydroxynonanoyl CoA in the cytosol. 3 hydroxyacyl CoA dehydratase  3 hydroxynonanoyl CoA, encoded by Dsui_1378.
- 3 Hydroxynonanoyl CoA + NAD+ -> 3 Oxononanoyl CoA + H+ + NADH in the cytosol. 3 hydroxyacyl CoA dehydrogenase  3 oxononaryl CoA, encoded by Dsui_1624.
- 3 Oxononanoyl CoA + CoA -> Acetyl-CoA + Heptanoyl-COA in the cytosol. Acetyl CoA C acyltransferase  3 oxononaryl CoA, encoded by Dsui_0976.
- FAD + Heptanoyl-COA + 2 H+ <-> FADH2 + Hep 2 enoyl CoA in the cytosol. Acyl CoA dehydrogenase  heptanoyl CoA, no gene assigned.
- H2O + Hep 2 enoyl CoA <-> 3 Hydroxyheptanoyl CoA in the cytosol. 3 hydroxyacyl CoA dehydratase  3 hydroxyheptanoyl CoA, encoded by Dsui_1378.
- 3 Hydroxyheptanoyl CoA + NAD+ -> 3 oxoheptanoyl CoA + H+ + NADH in the cytosol. 3 hydroxyacyl CoA dehydrogenase   3 oxoheptaryl CoA, encoded by Dsui_1624.
- 3 oxoheptanoyl CoA + CoA -> Acetyl-CoA + Pentanoyl-CoA in the cytosol. Acetyl CoA C acyltransferase  3 oxoheptaryl CoA, encoded by Dsui_0976.
- ATP [cytosol] + CoA [cytosol] + H+ [periplasm] + 10 Phenyldecanoic acid [periplasm] -> AMP [cytosol] + H+ [cytosol] + Phenyl Decanoyl CoA Phe C100CoA [cytosol] + Diphosphate [cytosol]. Fatty acid  CoA ligase  Phenyl decanoate transport via vectoral Co A coupling, no gene assigned.
- FAD + Phenyl Decanoyl CoA Phe C100CoA + 2 H+ <-> FADH2 + Phenyl deca 2 enoyl CoA in the cytosol. Acyl CoA dehydrogenase  Phenyldecanoyl CoA, encoded by Dsui_2302.
- H2O + Phenyl deca 2 enoyl CoA <-> 3 Hydroxyphenyldecanoyl CoA in the cytosol. 3 hydroxyacyl CoA dehydratase  3 hydroxyphenyldecanoyl CoA, encoded by Dsui_1378.
- 3 Hydroxyphenyldecanoyl CoA + NAD+ -> 3 Oxophenyldecanoyl CoA + H+ + NADH in the cytosol. 3 hydroxyacyl CoA dehydrogenase  3 oxophenydecanoyl CoA, no gene assigned.
- 3 Oxophenyldecanoyl CoA + CoA -> Acetyl-CoA + Phenyl Octanoyl CoA Phe C80CoA in the cytosol. Acetyl CoA C acyltransferase  3 oxophenyldecanoyl CoA, no gene assigned.
- FAD + Phenyl Octanoyl CoA Phe C80CoA + 2 H+ <-> FADH2 + Phenyl octa 2 enoyl CoA in the cytosol. Acyl CoA dehydrogenase  Phenyloctanoyl CoA, encoded by Dsui_2302.
- H2O + Phenyl octa 2 enoyl CoA <-> 3 Hydroxyphenyloctanoyl CoA in the cytosol. 3 hydroxyacyl CoA dehydratase  3 hydroxyphenyloctanoyl CoA, encoded by Dsui_1378.
- 3 Hydroxyphenyloctanoyl CoA + NAD+ -> 3 Oxophenyloctanoyl CoA + H+ + NADH in the cytosol. 3 hydroxyacyl CoA dehydrogenase  3 oxophenyoctanoyl CoA, no gene assigned.
- 3 Oxophenyloctanoyl CoA + CoA -> Acetyl-CoA + Phenyl Hexanoyl CoA Phe C160CoA in the cytosol. Acetyl CoA C acyltransferase  3 oxophenyloctanoyl CoA, no gene assigned.
- FAD + Phenyl Hexanoyl CoA Phe C160CoA + 2 H+ <-> FADH2 + Phenyl hexa 2 enoyl CoA in the cytosol. Acyl CoA dehydrogenase  Phenylhexanoyl CoA, encoded by Dsui_2302.
- H2O + Phenyl hexa 2 enoyl CoA <-> 3 Hydroxyphenylhexanoyl CoA in the cytosol. 3 hydroxyacyl CoA dehydratase  3 hydroxyphenylhexanoyl CoA, encoded by Dsui_1378.
- 3 Hydroxyphenylhexanoyl CoA + NAD+ -> 3 Oxophenylhexanoyl CoA + H+ + NADH in the cytosol. 3 hydroxyacyl CoA dehydrogenase  3 oxophenyhexanoyl CoA, no gene assigned.
- 3 Oxophenylhexanoyl CoA + CoA -> Acetyl-CoA + 4 Phenyl butyryl CoA Phe C4CoA in the cytosol. Acetyl CoA C acyltransferase  3 oxophenylhexanoyl CoA, no gene assigned.
- FAD + 4 Phenyl butyryl CoA Phe C4CoA + 2 H+ <-> FADH2 + 4 Phenyl but 2 enoyl CoA in the cytosol. Acyl CoA dehydrogenase  Phenylbutyryl CoA, encoded by Dsui_2302.
- H2O + 4 Phenyl but 2 enoyl CoA <-> 3 Hydroxyphenylbutanoyl CoA in the cytosol. 3 hydroxyacyl CoA dehydratase  3 hydroxyphenylbutyryl CoA, encoded by Dsui_1378.
- 3 Hydroxyphenylbutanoyl CoA + NAD+ -> 3 Oxophenylbutanoyl CoA + H+ + NADH in the cytosol. 3 hydroxyacyl CoA dehydrogenase  3 oxophenybutyryl CoA, no gene assigned.
- 3 Oxophenylbutanoyl CoA + CoA -> Acetyl-CoA + Phenylacetyl-CoA in the cytosol. Acetyl CoA C acyltransferase  3 oxophenylbutyryl CoA, no gene assigned.
- ATP [cytosol] + CoA [cytosol] + H+ [periplasm] + 9 Phenylnonanoic acid [periplasm] -> AMP [cytosol] + H+ [cytosol] + Phenyl nonanoyl CoA Phe C90CoA [cytosol] + Diphosphate [cytosol]. Fatty acid  CoA ligase  Phenyl nonanoate transport via vectoral Co A coupling, no gene assigned.
- FAD + Phenyl nonanoyl CoA Phe C90CoA + 2 H+ <-> FADH2 + Phenyl nona 2 enoyl CoA in the cytosol. Acyl CoA dehydrogenase  Phenylnonanoyl CoA, encoded by Dsui_2302.
- H2O + Phenyl nona 2 enoyl CoA <-> 3 Hydroxyphenylnonanoyl CoA in the cytosol. 3 hydroxyacyl CoA dehydratase  3 hydroxyphenylnonanoyl CoA, encoded by Dsui_1378.
- 3 Hydroxyphenylnonanoyl CoA + NAD+ -> 3 Oxophenylnonanoyl CoA + H+ + NADH in the cytosol. 3 hydroxyacyl CoA dehydrogenase  3 oxophenynonanoyl CoA, no gene assigned.
- 3 Oxophenylnonanoyl CoA + CoA -> Acetyl-CoA + Phenyl Heptanoyl CoA Phe C70CoA in the cytosol. Acetyl CoA C acyltransferase  3 oxophenylnonanoyl CoA, no gene assigned.
- FAD + Phenyl Heptanoyl CoA Phe C70CoA + 2 H+ <-> FADH2 + Phenyl hepta 2 enoyl CoA in the cytosol. Acyl CoA dehydrogenase  Phenylheptanoyl CoA, encoded by Dsui_2302.
- H2O + Phenyl hepta 2 enoyl CoA <-> 3 Hydroxyphenylheptanoyl CoA in the cytosol. 3 hydroxyacyl CoA dehydratase  3 hydroxyphenylheptanoyl CoA, encoded by Dsui_1378.
- 3 Hydroxyphenylheptanoyl CoA + NAD+ -> 3 Oxophenylheptanoyl CoA + H+ + NADH in the cytosol. 3 hydroxyacyl CoA dehydrogenase  3 oxophenyheptanoyl CoA, no gene assigned.
- 3 Oxophenylheptanoyl CoA + CoA -> Acetyl-CoA + Phenyl Pentanoyl CoA Phe C50CoA in the cytosol. Acetyl CoA C acyltransferase  3 oxophenylheptanoyl CoA, no gene assigned.
- FAD + Phenyl Pentanoyl CoA Phe C50CoA + 2 H+ <-> FADH2 + Phenyl pent 2 enoyl CoA in the cytosol. Acyl CoA dehydrogenase  Phenylpentanoyl CoA, encoded by Dsui_2302.
- H2O + Phenyl pent 2 enoyl CoA <-> 3 Hydroxyphenylpentanoyl CoA in the cytosol. 3 hydroxyacyl CoA dehydratase  3 hydroxyphenylpentanoyl CoA, encoded by Dsui_1378.
- 3 Hydroxyphenylpentanoyl CoA + NAD+ -> 3 Oxophenylpentanoyl CoA + H+ + NADH in the cytosol. 3 hydroxyacyl CoA dehydrogenase  3 oxophenypentanoyl CoA, no gene assigned.
- 3 Oxophenylpentanoyl CoA + CoA -> Acetyl-CoA + 3 Phenyl propionyl CoA Phe C30 CoA in the cytosol. Acetyl CoA C acyltransferase  3 oxophenylpentaoyl CoA, no gene assigned.
- FAD + 3 Phenyl propionyl CoA Phe C30 CoA + 2 H+ <-> Cinnamoyl CoA + FADH2 in the cytosol. Acyl CoA dehydrogenase  Phenylpropionyl CoA, encoded by Dsui_2302.
- Cinnamoyl CoA + H2O -> Trans-Cinnamate + CoA + H+ in the cytosol. Cinnamoyl CoA Hydrolase, no gene assigned.
- 6 acetylthiohexanoic acid [periplasm] + ATP [cytosol] + CoA [cytosol] + H+ [periplasm] -> 6 Acetylthiohexanoyl CoA [cytosol] + AMP [cytosol] + H+ [cytosol] + Diphosphate [cytosol]. Fatty acid  CoA ligase  6 acetylthiohexanoate transport via vectoral Co A coupling, no gene assigned.
- 6 Acetylthiohexanoyl CoA + FAD + 2 H+ <-> 6 acetylthiohex 2 enoyl CoA + FADH2 in the cytosol. Acyl CoA dehydrogenase  6 acetylthiohexanoyl CoA, no gene assigned.
- 6 acetylthiohex 2 enoyl CoA + H2O <-> 3 Hydroxy 6 acetylthiohexanoyl CoA in the cytosol. 3 hydroxyacyl CoA dehydratase  3 hydroxy 6 acetylthiohexanoyl CoA, encoded by Dsui_1378.
- 3 Hydroxy 6 acetylthiohexanoyl CoA + NAD+ -> 3 Oxo 6 acetylthiohexanoyl CoA + H+ + NADH in the cytosol. 3 hydroxyacyl CoA dehydrogenase  3 oxo 6acetylthiohexanoyl CoA, encoded by Dsui_1624.
- 3 Oxo 6 acetylthiohexanoyl CoA + CoA -> 4 Acetylthiobutanoyl CoA + Acetyl-CoA in the cytosol. Acetyl CoA C acyltransferase  3 oxo 6 acetylthiohexanoyl CoA, encoded by Dsui_0976.
- 4 Acetylthiobutanoyl CoA + FAD + 2 H+ <-> 4 acetylthiobut 2 enoyl CoA + FADH2 in the cytosol. Acyl CoA dehydrogenase  4 acetylthiobutanoyl CoA, no gene assigned.
- 4 acetylthiobut 2 enoyl CoA + H2O <-> 3 Hydroxy 4 acetylthiobutanyl CoA in the cytosol. 3 hydroxyacyl CoA dehydratase  3 hydroxy 4 acetylthiobutanoyl CoA, encoded by Dsui_1378.
- 3 hydroxy 11Z octadecenyl CoA + NAD+ -> 3 oxo 11Z octadecenyl CoA + H+ + NADH in the cytosol. 3 hydroxyacyl CoA dehydrogenase  3 oxo  11Z  octadecenyl CoA, encoded by Dsui_1624.
- 3 oxo 11Z octadecenyl CoA + CoA -> Acetyl-CoA + Hexadecenoyl-CoA (n-C16:1CoA) in the cytosol. Acetyl CoA C acyltransferase  cis hexadec 9 enoyl CoA, encoded by Dsui_0976.
- S 3 hydroxy 9Z hexadecenyl CoA + NAD+ -> 3 oxo 9Z hexadecenyl CoA + H+ + NADH in the cytosol. 3 hydroxyacyl CoA dehydrogenase  3 oxo  9Z  hexadecenyl CoA, encoded by Dsui_1624.
- 3 oxo 9Z hexadecenyl CoA + CoA -> Acetyl-CoA + Tetradecenoyl-CoA (n-C14:1CoA) in the cytosol. Acetyl CoA C acyltransferase  cis tetradec 7 enoyl CoA, encoded by Dsui_0976.
- S 3 hydroxy 7Z tetradecenyl CoA + NAD+ -> 3 oxo 7Z tetradecenyl CoA + H+ + NADH in the cytosol. 3 hydroxyacyl CoA dehydrogenase  3 oxo  7Z  tetradecenyl CoA, encoded by Dsui_1624.
- 3 oxo 7Z tetradecenyl CoA + CoA -> Acetyl-CoA + Cis dodedec 5 enoyl CoA in the cytosol. Acetyl CoA C acyltransferase  cis dodedec 5 enoyl CoA  C121d5, encoded by Dsui_0976.
- S 3 hydroxy 5Z dodedecenyl CoA + NAD+ -> 3 oxo 5Z dodedecenyl CoA + H+ + NADH in the cytosol. 3 hydroxyacyl CoA dehydrogenase  3 oxo  5Z  dodedecenyl CoA, encoded by Dsui_1624.
- 3 oxo 5Z dodedecenyl CoA + CoA -> Acetyl-CoA + 1-decanoyl-CoA in the cytosol. Acetyl CoA C acyltransferase  cis dec 3 enoyl CoA  C101d3, encoded by Dsui_0976.
- 1-decanoyl-CoA -> Trans-Dec-2-enoyl-CoA + H+ in the cytosol. Decenyl coa cis trans isomerization  cis dec 3 enoyl CoA, no gene assigned.
- S 3 hydroxy 9Z octadecenyl CoA + NAD+ -> 3 oxo 9Z octadecenyl CoA + H+ + NADH in the cytosol. 3 hydroxyacyl CoA dehydrogenase  3 oxo  9Z  octadecenyl CoA, encoded by Dsui_1624.
- 3 oxo 9Z octadecenyl CoA + CoA -> Acetyl-CoA + Cis hexadec 7 enoyl CoA in the cytosol. Acetyl CoA C acyltransferase  cis hexadec 7 enoyl CoA, encoded by Dsui_0976.
- S 3 hydroxy 7Z hexadecenyl CoA + NAD+ -> 3 oxo 7Z hexadecenyl CoA + H+ + NADH in the cytosol. 3 hydroxyacyl CoA dehydrogenase  3 oxo  7Z  hexadecenyl CoA, encoded by Dsui_1624.
- 3 oxo 7Z hexadecenyl CoA + CoA -> Acetyl-CoA + Cis tetradec 5 enoyl CoATetradecenoyl CoA n C141d5CoA in the cytosol. Acetyl CoA C acyltransferase  cis tetradec 5 enoyl CoA, encoded by Dsui_0976.
- 3-hydroxy-(5Z)-dodecenoyl-CoA + NAD+ -> 3 oxo 5Z tetradecenyl CoA + H+ + NADH in the cytosol. 3 hydroxyacyl CoA dehydrogenase  3 oxo  5Z  tetradecenyl CoA, encoded by Dsui_1624.
- 3 oxo 5Z tetradecenyl CoA + CoA -> Acetyl-CoA + Cis dodedec 3 enoyl CoAdodedecenoyl CoA n C121d3CoA in the cytosol. Acetyl CoA C acyltransferase  cis dodedec 3 enoyl CoA  C121d3, encoded by Dsui_0976.
- Cis dodedec 3 enoyl CoAdodedecenoyl CoA n C121d3CoA -> Trans-Dodec-2-enoyl-CoA in the cytosol. Dodecenyl coa cis trans isomerization  cis dodec 3 enoyl CoA, no gene assigned.
- S 3 hydroxy 6Z octadecenyl CoA + NAD+ -> 3 oxo 6Z octadecenyl CoA + H+ + NADH in the cytosol. 3 hydroxyacyl CoA dehydrogenase  3 oxo  6Z  octadecenyl CoA, encoded by Dsui_1624.
- 3 oxo 6Z octadecenyl CoA + CoA -> Acetyl-CoA + Cis hexadec 4 enoyl CoA in the cytosol. Acetyl CoA C acyltransferase  cis hexadec 4 enoyl CoA, encoded by Dsui_0976.
- S 3 hydroxy 4Z hexadecenyl CoA + NAD+ -> 3 oxo 4Z hexadecenyl CoA + H+ + NADH in the cytosol. 3 hydroxyacyl CoA dehydrogenase  3 oxo  4Z  hexadecenyl CoA, encoded by Dsui_1624.
- 3 oxo 4Z hexadecenyl CoA + CoA -> Acetyl-CoA + Cis tetradec 2 enoyl CoATetradecenoyl CoA n C141 2Z CoA in the cytosol. Acetyl CoA C acyltransferase  cis tetradec 2 enoyl CoA, encoded by Dsui_0976.
- Cis tetradec 2 enoyl CoATetradecenoyl CoA n C141 2Z CoA <-> Trans-Tetradec-2-enoyl-CoA in the cytosol. Cis trans enoyl CoA isomerase  cis tetradec 2 enoyl CoA, no gene assigned.
- S 3 hydroxy 9Z 12Z octadecedienyl CoA + NAD+ -> 3 oxo 9Z 12Z octadec dienyl CoA + H+ + NADH in the cytosol. 3 hydroxyacyl CoA dehydrogenase  3 oxo  9Z 12Z  octadec dienyl CoA, encoded by Dsui_1624.
- 3 oxo 9Z 12Z octadec dienyl CoA + CoA -> Acetyl-CoA + Cis cis hexadec 7 10 dienoyl CoA in the cytosol. Acetyl CoA C acyltransferase  cis cis hexadec 7 10 dienoyl CoA, encoded by Dsui_0976.
- 3-hydroxy-(7Z,10Z)-hexadecadienoyl-CoA + NAD+ -> 3-oxo-(7Z,10Z)-hexadecadienoyl-CoA + H+ + NADH in the cytosol. 3 hydroxyacyl CoA dehydrogenase  3 oxo  7Z 10Z  hexadec dienyl CoA, encoded by Dsui_1624.
- 3-oxo-(7Z,10Z)-hexadecadienoyl-CoA + CoA -> Acetyl-CoA + Cis cis tetradec 5 8 dienoyl CoA in the cytosol. Acetyl CoA C acyltransferase  cis cis tetradec 5 8 dienoyl CoA, encoded by Dsui_0976.
- S 3 hydroxy 5Z 8Z tetradecedienyl CoA + NAD+ -> 3 oxo 5Z 8Z tetradec dienyl CoA + H+ + NADH in the cytosol. 3 hydroxyacyl CoA dehydrogenase  3 oxo  5Z 8Z  tetradec dienyl CoA, encoded by Dsui_1624.
- 3 oxo 5Z 8Z tetradec dienyl CoA + CoA -> Acetyl-CoA + Cis cis dodedec 3 6 dienoyl CoA in the cytosol. Acetyl CoA C acyltransferase  cis cis dodedec 3 6 dienoyl CoA, encoded by Dsui_0976.
- Cis cis dodedec 3 6 dienoyl CoA -> Trans cis dodedec 2 6 dienoyl CoA in the cytosol. Cis trans isomerization  cis trans isomerization  3Z 6Z dodec dienoyl CoA, no gene assigned.
- S 3 hydroxy 6Z dodedecenyl CoA + NAD+ -> 3 oxo 6Z dodedecenyl CoA + H+ + NADH in the cytosol. 3 hydroxyacyl CoA dehydrogenase  3 oxo  6Z  dodedecenyl CoA, encoded by Dsui_1624.
- 3 oxo 6Z dodedecenyl CoA + CoA -> Acetyl-CoA + 4 cis decenoyl CoA in the cytosol. Acetyl CoA C acyltransferase  4 cis decenoyl CoA, encoded by Dsui_0976.
- 3 Hydroxy 4Z decenoyl CoA + NAD+ -> 3 oxo 4Z decenoyl CoA + H+ + NADH in the cytosol. 3 hydroxyacyl CoA dehydrogenase  3 oxo  4Z  decenyl CoA, encoded by Dsui_1624.
- H+ + Malonyl CoA -> Acetyl-CoA + CO2 in the cytosol. Malonyl-CoA Decarboxylase cytoplasmic (EC 4.1.1.9), encoded by Dsui_1125.
- H2O + Phosphatidyl 1D myo inositol -> 1,2-Diacyl-sn-glycerol (dihexadecanoyl, n-C16:0) + H+ + 1D-myo-Inositol 1-phosphate in the cytosol. PLCD, no gene assigned.